Path2Models BMID000000140217: Biosynthesis of vancomycin group antibiotics
Organism: Janthinobacterium sp. (strain Marseille)
1 reaction and 2 genes.
The model assigns no subsystems; reactions are grouped by the KEGG pathway of their KEGG reaction, so a group may be only a fragment of its pathway. Arrows are two-way because the pipeline did not curate directions.

- H2O + dTDP-4-dehydro-6-deoxy-alpha-D-glucose <=> dTDP-alpha-D-glucose in the intracellular. dTDPglucose 4,6-hydro-lyase (EC 4.2.1.46), encoded by mma_2253 or MetaCyc_GJ8U_2294_MONOMER.